One subsystem of Morganella_morganii_subsp_morganii_KT (TobyL98/RP2_gutFBA), a genome-scale metabolic model of Morganella morganii: 12 reactions and 11 genes.

1. arabinose-5-phosphate isomerase, EC 5.3.1.13
   D-ribulose 5-phosphate(2-) ⇌ D-Arabinose 5-phosphate  (cytosol)
   Genes: g.24411.CDS.1528

2. L-arabinose isomerase, EC 5.3.1.4, 5.3.1.5
   L-arabinose ⇌ L-Ribulose  (cytosol)
   Genes: g.24411.CDS.3673

3. D ribose aldose ketose isomerase
   D-ribose ⇌ D-ribulose  (cytosol)
   Genes: g.24411.CDS.3099

4. glucuronate isomerase (D-glucuronate), EC 5.3.1.12
   D-glucuronate ⇌ D-Fructuronate  (cytosol)
   Genes: g.24411.CDS.2059

5. Mannonate oxidoreductase, EC 1.1.1.57
   NAD+ + D-Mannonate ⇌ H+ + NADH + D-Fructuronate  (cytosol)
   Genes: g.24411.CDS.2549

6. glucuronate isomerase (D-galacturonate), EC 5.3.1.12
   D-Galacturonate ⇌ D-Tagaturonate  (cytosol)
   Genes: g.24411.CDS.2059

7. D-mannonate hydrolyase, EC 4.2.1.8
   D-Mannonate → H2O + 2-Dehydro-3-deoxy-D-gluconate  (cytosol)
   Genes: g.24411.CDS.2071

8. 2-dehydro-3-deoxygluconokinase, EC 2.7.1.178, 2.7.1.45
   ATP + 2-Dehydro-3-deoxy-D-gluconate → H+ + ADP + 2-Dehydro-3-deoxy-D-gluconate 6-phosphate  (cytosol)
   Genes: 1124991.3.peg.2821

9. ATP:D-ribulose-5-phosphate 1-phosphotransferase
   D-ribulose 5-phosphate(2-) + ATP ⇌ H+ + ADP + D-Ribulose 1,5-bisphosphate  (cytosol)
   Genes: g.24411.CDS.2914

10. L-ribulose-5-phosphate 3-epimerase
   L-Ribulose 5-phosphate ⇌ L-Xylulose 5-phosphate  (cytosol)
   Genes: 1124991.3.peg.2791

11. UDPglucoseNAD+ oxidoreductase
   H2O + 2 NAD+ + UDPglucose ⇌ 3 H+ + 2 NADH + UDP-D-glucuronate  (cytosol)
   Genes: g.24411.CDS.3294

12. xylose isomerase, EC 5.3.1.5
   aldehydo-D-xylose ⇌ D-xylulose  (cytosol)
   Genes: g.24411.CDS.3275

Genes: g.24411.CDS.1528, g.24411.CDS.3673, 1124991.3.peg.2821, g.24411.CDS.3099, g.24411.CDS.2059, g.24411.CDS.2549, g.24411.CDS.2071, g.24411.CDS.2914, 1124991.3.peg.2791, g.24411.CDS.3294, g.24411.CDS.3275

Subsystem: Pentose and glucuronate interconversions